One subsystem of AGORA2 Escherichia coli 99 0815, a genome-scale metabolic model of Escherichia coli 99 0815, version 2.01: 21 reactions and 22 genes.

1. Lysine biosynthesis AAA pathway 2/AcetylCoA to Lysine
   N2-Acetyl-L-aminoadipyl-delta-phosphate + NADPH → N2-Acetyl-L-aminoadipate semialdehyde + NADP+ + phosphate  (cytosol)
   Genes: BC13_RS05640 or WP_000799956.1

2. N2-(D-1-carboxylethyl)-L-lysine:NADP+ oxidoreductase (L-lysine-forming)
   H2O + Lysopine + NADP+ ⇌ H+ + L-lysine + NADPH + Pyruvate  (cytosol)
   Genes: BC13_RS21665 or WP_001301911.1

3. Lysine 2,3-aminomutase (EC 5.4.3.2)
   L-lysine ⇌ (3S)-3,6-Diaminohexanoate  (cytosol)
   Genes: BC13_RS01780

4. lysine decarboxylase, EC 4.1.1.18
   H+ + L-lysine → 1,5-Diaminopentane + CO2  (cytosol)
   Genes: (WP_001295380.1 or WP_000978640.1) or BC13_RS01850 or BC13_RS22730

5. Cadaverine aminotranferase
   1,5-Diaminopentane + 2-Oxoglutarate → L-glutamate + H2O + H+ + Piperideine  (cytosol)

6. 5-aminopentanoate:2-oxoglutarate aminotransferase, EC 2.6.1.48
   5-Aminopentanoate + 2-Oxoglutarate ⇌ L-glutamate + 5-Oxopentanoate  (cytosol)

7. succinyldiaminopimelate transaminase, EC 2.6.1.17
   2-Oxoglutarate + N-Succinyl-LL-2,6-diaminoheptanedioate ⇌ L-glutamate + N-Succinyl-2-L-amino-6-oxoheptanedioate  (cytosol)
   Genes: 1005433.3.3894_8.peg

8. glutarate-semialdehyde:NAD+ oxidoreductase, EC 1.2.1.20
   H2O + NAD+ + 5-Oxopentanoate ⇌ Glutarate + 2 H+ + NADH  (cytosol)

9. glutaryl-CoA synthetase, EC 6.2.1.6
   ATP + CoA + Glutarate → ADP + glutaryl-CoA(5-) + phosphate  (cytosol)

10. Piperideine dehydrogenase, EC 1.5.1
   2 H2O + NAD+ + Piperideine → 5-Aminopentanoate + H+ + NADH  (cytosol)

11. Lysine racemase
   L-lysine ⇌ D-lysine  (cytosol)
   Genes: BC13_RS03325 or BC13_RS10665

12. D-2,6-Diaminohexanoic acid 5,6-aminomutase
   D-lysine ⇌ 2,5-Diaminohexanoate  (cytosol)
   Genes: WP_000045277.1

13. 4-hydroxy-tetrahydrodipicolinate synthase
   L-Aspartate 4-semialdehyde + Pyruvate ⇌ 4-hydroxy-tetrahydrodipicolinate + H2O + H+  (cytosol)
   Genes: 1005433.3.3067.peg

14. 4-hydroxy-tetrahydrodipicolinate reductase
   4-hydroxy-tetrahydrodipicolinate + H+ + NADH ⇌ H2O + NAD+ + 2,3,4,5-Tetrahydrodipicolinate  (cytosol)
   Genes: 1005433.3.81.peg

15. tetrahydrodipicolinate succinylase, EC 2.3.1.117
   H2O + Succinyl-CoA + 2,3,4,5-Tetrahydrodipicolinate → CoA + N-Succinyl-2-L-amino-6-oxoheptanedioate  (cytosol)
   Genes: 1005433.3.220.peg

16. N-acetyl-L,L-diaminopimelate deacetylase, EC 3.5.1.47
   H2O + N6-Acetyl-LL-2,6-diaminoheptanedioate ⇌ LL-2,6-Diaminoheptanedioate + Acetate  (cytosol)
   Genes: 1005433.3.4431_17.peg

17. diaminopimelate epimerase, EC 5.1.1.7
   LL-2,6-Diaminoheptanedioate ⇌ meso-2,6-Diaminoheptanedioate  (cytosol)
   Genes: BC13_RS03485 or WP_001160654.1

18. diaminopimelate decarboxylase, EC 4.1.1.20
   meso-2,6-Diaminoheptanedioate + H+ → CO2 + L-lysine  (cytosol)
   Genes: 1005433.3.2710_21.peg

19. HMR 6975, EC 2.1.1.43
   S-Adenosyl-L-methionine + Peptidyl-L-lysine → Protein N6-Methyl-L-Lysine + S-Adenosyl-L-homocysteine  (cytosol)
   Genes: BC13_RS11205

20. S-Adenosyl-L-Methionine:Cytochrome-C-L-Lysine N6-Methyltransferase, EC 2.1.1.43
   Protein N6-Methyl-L-Lysine + S-Adenosyl-L-methionine → Protein N6,N6-dimethyl-L-lysine + S-Adenosyl-L-homocysteine  (cytosol)
   Genes: BC13_RS11205

21. succinyl-diaminopimelate desuccinylase, EC 3.5.1.18
   H2O + N-Succinyl-LL-2,6-diaminoheptanedioate → LL-2,6-Diaminoheptanedioate + Succinate  (cytosol)
   Genes: 1005433.3.3060.peg

Subsystem: Lysine metabolism